Fluorobenzoate degradation - Cupriavidus necator NH9
KEGG pathway cuh00364
Organism: Cupriavidus necator NH9 (Prokaryotes > Bacteria > Betaproteobacteria > Cupriavidus)
The steps and any description are KEGG's general ones. This genome's genes are matched to them by orthology.
Class: Metabolism > Xenobiotics biodegradation and metabolism

Reactions
  2-Bromomaleylacetate => 2-Maleylacetate. 2-Bromomaleylacetate + NADH + H+ <=> 2-Maleylacetate + NAD+ + Bromide (R07781, EC 1.3.1.32). Catalysed by maleylacetate reductase: BJN34_26020, BJN34_28985, BJN34_30315, cbnD (BJN34_37400).
  Bromoxynil => 3,5-Dibromo-4-hydroxybenzamide. Bromoxynil + H2O <=> 3,5-Dibromo-4-hydroxybenzamide (R07780, EC 4.2.1.84). Catalysed by nitrile hydratase subunit alpha: BJN34_31490; nitrile hydratase subunit beta: BJN34_31495.
  2-Fluorobenzoate => 2-Fluorocyclohexadiene-cis,cis-1,2-diol-1-carboxylate. 2-Fluorobenzoate + NADH + H+ + Oxygen <=> 2-Fluorocyclohexadiene-cis,cis-1,2-diol-1-carboxylate + NAD+ (R08100, EC 1.14.12.10). Catalysed by benzoate/toluate 1,2-dioxygenase subunit alpha: benA (BJN34_08560); benzoate/toluate 1,2-dioxygenase subunit beta: benB (BJN34_08565); benzoate/toluate 1,2-dioxygenase reductase component: benC (BJN34_08570).
  2-Fluorobenzoate => 6-Fluorocyclohexadiene-cis,cis-1,2-diol-1-carboxylate. 2-Fluorobenzoate + NADH + H+ + Oxygen <=> 6-Fluorocyclohexadiene-cis,cis-1,2-diol-1-carboxylate + NAD+ (R08101, EC 1.14.12.10). Catalysed by benzoate/toluate 1,2-dioxygenase subunit alpha: benA; benzoate/toluate 1,2-dioxygenase subunit beta: benB; benzoate/toluate 1,2-dioxygenase reductase component: benC.
  3-Fluorocatechol => 2-Fluoro-cis,cis-muconate. 3-Fluorocatechol + Oxygen <=> 2-Fluoro-cis,cis-muconate (R08114, EC 1.13.11.1). Catalysed by catechol 1,2-dioxygenase: BJN34_08555, BJN34_18150, BJN34_26685.
  2-Fluoro-cis,cis-muconate <=> 5-Fluoromuconolactone (R08119, EC 5.5.1.7). Catalysed by chloromuconate cycloisomerase: cbnB (BJN34_37385).
  5-Fluoromuconolactone => 2-Maleylacetate. 5-Fluoromuconolactone + H2O <=> 2-Maleylacetate + Hydrofluoric acid (R08120, EC 3.1.1.45). Catalysed by carboxymethylenebutenolidase: BJN34_14755, cbnC (BJN34_37395).
  4-Fluorocatechol => 3-Fluoro-cis,cis-muconate. 4-Fluorocatechol + Oxygen <=> 3-Fluoro-cis,cis-muconate (R08115, EC 1.13.11.1). Catalysed by catechol 1,2-dioxygenase: BJN34_08555, BJN34_18150, BJN34_26685.
  3-Fluoro-cis,cis-muconate <=> 4-Fluoromuconolactone (R08116, EC 5.5.1.1). Catalysed by muconate cycloisomerase: BJN34_24340.
  4-Fluoromuconolactone => 2-Maleylacetate. 4-Fluoromuconolactone + H2O <=> 2-Maleylacetate + Hydrofluoric acid (R08121, EC 3.1.1.45). Catalysed by carboxymethylenebutenolidase: BJN34_14755, cbnC.
  3-Fluorobenzoate => 3-Fluorocyclohexadiene-cis,cis-1,2-diol-1-carboxylate. 3-Fluorobenzoate + NADH + Oxygen + H+ <=> 3-Fluorocyclohexadiene-cis,cis-1,2-diol-1-carboxylate + NAD+ (R08108, EC 1.14.12.10). Catalysed by benzoate/toluate 1,2-dioxygenase subunit alpha: benA; benzoate/toluate 1,2-dioxygenase subunit beta: benB; benzoate/toluate 1,2-dioxygenase reductase component: benC.
  3-Fluorocyclohexadiene-cis,cis-1,2-diol-1-carboxylate => 3-Fluorocatechol. 3-Fluorocyclohexadiene-cis,cis-1,2-diol-1-carboxylate + NAD+ <=> 3-Fluorocatechol + NADH + CO2 + H+ (R08111, EC 1.3.1.25). Catalysed by dihydroxycyclohexadiene carboxylate dehydrogenase: benD (BJN34_08575).
  3-Fluorobenzoate => 5-Fluorocyclohexadiene-cis,cis-1,2-diol-1-carboxylate. 3-Fluorobenzoate + NADH + H+ + Oxygen <=> 5-Fluorocyclohexadiene-cis,cis-1,2-diol-1-carboxylate + NAD+ (R08109, EC 1.14.12.10). Catalysed by benzoate/toluate 1,2-dioxygenase subunit alpha: benA; benzoate/toluate 1,2-dioxygenase subunit beta: benB; benzoate/toluate 1,2-dioxygenase reductase component: benC.
  5-Fluorocyclohexadiene-cis,cis-1,2-diol-1-carboxylate => 4-Fluorocatechol. 5-Fluorocyclohexadiene-cis,cis-1,2-diol-1-carboxylate + NAD+ <=> 4-Fluorocatechol + NADH + CO2 + H+ (R08112, EC 1.3.1.25). Catalysed by dihydroxycyclohexadiene carboxylate dehydrogenase: benD.
  4-Fluorobenzoate => 4-Fluorocyclohexadiene-cis,cis-1,2-diol-1-carboxylate. 4-Fluorobenzoate + NADH + H+ + Oxygen <=> 4-Fluorocyclohexadiene-cis,cis-1,2-diol-1-carboxylate + NAD+ (R08110, EC 1.14.12.10). Catalysed by benzoate/toluate 1,2-dioxygenase subunit alpha: benA; benzoate/toluate 1,2-dioxygenase subunit beta: benB; benzoate/toluate 1,2-dioxygenase reductase component: benC.
  4-Fluorocyclohexadiene-cis,cis-1,2-diol-1-carboxylate => 4-Fluorocatechol. 4-Fluorocyclohexadiene-cis,cis-1,2-diol-1-carboxylate + NAD+ <=> 4-Fluorocatechol + NADH + CO2 + H+ (R08113, EC 1.3.1.25). Catalysed by dihydroxycyclohexadiene carboxylate dehydrogenase: benD.
